Lipopolysaccharide biosynthesis in Thermus sp. CCB_US3_UF1
Subsystem of 1111069.0 (lanl/friendlyNets), a genome-scale metabolic model of Thermus sp. CCB_US3_UF1. It holds 18 reactions and 1 gene.
The model file names no subsystems; reactions are grouped by the subsystem or pathway that their identifiers have in BiGG, VMH, KEGG or MetaCyc, so a group may be only a fragment of its pathway.

1. (R)-3-Hydroxytetradecanoly-[acyl-carrier-protein]:UDP-N-acetyl-glucosamine 3-O-(3-hydroxytetradecanoyl)transferase, EC 2.3.1.129
   UDP-N-acetylglucosamine + H+ + HMA => UDP-3-O-(beta-hydroxymyristoyl)-N-acetylglucosamine + ACP  (cytosol)
   Genes: AEV15782.1

2. UDP-3-O-[(3R)-3-hydroxymyristoyl]-N-acetylglucosamine amidohydrolase, EC 3.5.1.108
   H2O + UDP-3-O-(beta-hydroxymyristoyl)-N-acetylglucosamine => Acetate + UDP-3-O-(beta-hydroxymyristoyl)-D-glucosamine  (cytosol)

3. (3R)-3-hydroxymyristoyl-[acyl-carrier protein]:UDP-3-O-[(3R)-3-hydroxymyristoyl]-alpha-D-glucosamine N-acetyltransferase, EC 2.3.1.191
   UDP-3-O-(beta-hydroxymyristoyl)-D-glucosamine + HMA => UDP-2,3-bis(3-hydroxytetradecanoyl)glucosamine + ACP  (cytosol)

4. UDP-2,3-bis(3-hydroxytetradecanoyl)glucosamine:2,3-bis-(3-hydroxytetradecanoyl)-alpha-D-glucosaminyl-1-phosphate 2,3-bis(3-hydroxytetradecanoyl)-glucosaminyltransferase, EC 2.4.1.182
   UDP-2,3-bis(3-hydroxytetradecanoyl)glucosamine + Lipid X => UDP + Lipid A disaccharide  (cytosol)

5. ATP:2,3,2',3'-tetrakis(3-hydroxytetradecanoyl)-D-glucosaminyl-beta-D-1,6-glucosaminyl-alpha-phosphate 4-O'-phosphotransferase, EC 2.7.1.130
   Lipid A disaccharide + ATP => Lipid IV(A) + ADP + H+  (cytosol)

6. CMP-3-deoxy-D-manno-oct-2-ulosonate:lipid IVA 3-deoxy-D-manno-oct-2-ulosonate transferase, EC 2.4.99.12
   CMP-KDO + Lipid IV(A) => CMP + H+ + KDO-lipid IV(A)  (cytosol)

7. CMP-3-deoxy-D-manno-oct-2-ulosonate:(KDO)-lipid IVA 3-deoxy-D-manno-oct-2-ulosonate transferase, EC 2.4.99.13
   KDO-lipid IV(A) + CMP-KDO => CMP + H+ + kdo2-lipid iva  (cytosol)

8. Endotoxin Synthesis (lauroyl transferase), EC 2.3.1.-, 2.3.1.241
   kdo2-lipid iva + Dodecanoyl-ACP => Lauroyl-KDO2-lipid IV(A) + ACP  (cytosol)

9. Endotoxin Synthesis (myristoyl transferase), EC 2.3.1.-
   Lauroyl-KDO2-lipid IV(A) + Myristoyl-ACP => kdo2-lipid a + ACP  (cytosol)

10. UDP-2,3-bis[(3R)-3-hydroxymyristoyl]-alpha-D-glucosamine 2,3-bis[(3R)-3-hydroxymyristoyl]-beta-D-glucosaminyl 1-phosphate phosphohydrolase, EC 3.6.1.54
   H2O + UDP-2,3-bis(3-hydroxytetradecanoyl)glucosamine => 2 H+ + UMP + Lipid X  (cytosol)

11. phosphoenolpyruvate:D-arabinose-5-phosphate C-(1-carboxyvinyl)transferase (phosphate-hydrolysing, 2-carboxy-2-oxoethyl-forming), EC 2.5.1.55, 4.1.2.16
   H2O + Phosphoenolpyruvate + D-Arabinose5-phosphate => 3-Deoxy-D-manno-octulosonate8-phosphate + Phosphate  (cytosol)

12. 3-Deoxy-D-manno-octulosonate-8-phosphate 8-phosphohydrolase, EC 3.1.3.45
   H2O + 3-Deoxy-D-manno-octulosonate8-phosphate => KDO + Phosphate  (cytosol)

13. CTP:3-deoxy-D-manno-octulosonate cytidylyltransferase, EC 2.7.7.38
   CTP + KDO => PPi + H+ + CMP-KDO  (cytosol)

14. D-glycero-beta-D-manno-heptose-7-phosphate aldose-ketose-isomerase, EC 5.3.1.28
   Sedoheptulose7-phosphate => D-Glycero-D-manno-heptose7-phosphate  (cytosol)

15. ATP:D-glycero-beta-D-manno-heptose 7-phosphate 1-phosphotransferase, EC 2.7.1.167
   D-Glycero-D-manno-heptose7-phosphate + ATP => D-Glycero-D-manno-heptose1-7-bisphosphate + ADP + H+  (cytosol)

16. D-glycero-beta-D-manno-heptose 1,7-bisphosphate 7-phosphohydrolase, EC 3.1.3.82
   H2O + D-Glycero-D-manno-heptose1-7-bisphosphate => D-Glycero-D-manno-heptose1-phosphate + Phosphate  (cytosol)

17. ATP:D-glycero-beta-D-manno-heptose 1-phosphate adenylyltransferase, EC 2.7.7.70
   ATP + D-Glycero-D-manno-heptose1-phosphate => ADP-D-glycero-D-manno-heptose + PPi  (cytosol)

18. ADP-D-glycero-D-manno-heptose 6-epimerase, EC 5.1.3.20
   ADP-D-glycero-D-manno-heptose => ADP-L-glycero-D-manno-heptose  (cytosol)